Biosynthesis of various siderophores - Halomonas sp. 'Soap Lake #7'
KEGG pathway haso00975
Organism: Halomonas sp. 'Soap Lake #7' (Prokaryotes > Bacteria > other Gammaproteobacteria > Halomonas)
Genes are placed on KEGG's reference pathway by orthology. The organism may not use every step.
Only part of this genome's gene assignments is listed here.
Class: Metabolism > Biosynthesis of other secondary metabolites

Reactions
N6-Hydroxy-L-lysine => N6-Acetyl-N6-hydroxy-L-lysine. Acetyl-CoA + N6-Hydroxy-L-lysine <=> CoA + N6-Acetyl-N6-hydroxy-L-lysine (R03168, EC 2.3.1.102). Catalysed by acetyl CoA:N6-hydroxylysine acetyl transferase: B2G49_01375.
Links L-Aspartate 4-semialdehyde and L-2,4-Diaminobutanoate. L-Glutamate + L-Aspartate 4-semialdehyde <=> 2-Oxoglutarate + L-2,4-Diaminobutanoate (R06977, EC 2.6.1.76). Catalysed by diaminobutyrate-2-oxoglutarate transaminase: B2G49_07210.

Other genes on the map
B2G49_01370: ornithine monooxygenase [K10531; EC 1.14.13.195, 1.14.13.196]
